Pentose phosphate pathway in Staphylococcus aureus subsp aureus NN50
Subsystem of AGORA2 Staphylococcus aureus subsp aureus NN50, a genome-scale metabolic model of Staphylococcus aureus subsp aureus NN50, version 2.01. It holds 20 reactions and 19 genes.

reaction | equation | compartment | EC | gene rule | PMID
DRBK: Deoxyribokinase | ATP + 2-deoxy-D-ribose -> 2-deoxy-D-ribose 5-phosphate(2-) + ADP + H+ | cytosol | 2.7.1.15 | NN50_RS05555 | -
DRPAr: 2-Deoxy-D-ribose-5-phosphate acetaldehyde-lyase | 2-deoxy-D-ribose 5-phosphate(2-) <-> Acetaldehyde + Glyceraldehyde 3-phosphate | cytosol | 4.1.2.4 | NN50_RS11775 or NN50_RS02165 | -
TALA: Transaldolase | Glyceraldehyde 3-phosphate + Sedoheptulose 7-phosphate <-> D-Erythrose 4-phosphate + D-Fructose 6-phosphate | cytosol | 2.2.1.2 | 1112349.3.910_41.peg | -
FBA3: Sedoheptulose 1,7-bisphosphate D-glyceraldehyde-3-phosphate-lyase | Sedoheptulose 1,7-bisphosphate <-> Dihydroxyacetone phosphate + D-Erythrose 4-phosphate | cytosol | 4.1.2.13 | NN50_RS02090 or NN50_RS11605 | -
TKT2: Transketolase | D-Erythrose 4-phosphate + D-xylulose 5-phosphate(2-) <-> D-Fructose 6-phosphate + Glyceraldehyde 3-phosphate | cytosol | 2.2.1.1 | 1112349.3.1893_42.peg | -
TKT1: Transketolase | alpha-D-Ribose 5-phosphate + D-xylulose 5-phosphate(2-) <-> Glyceraldehyde 3-phosphate + Sedoheptulose 7-phosphate | cytosol | 2.2.1.1 | 1112349.3.1893_42.peg | -
PFK_3: ATPSedoheptulose 7-phosphate 1-phosphotransferase | ATP + Sedoheptulose 7-phosphate -> ADP + H+ + Sedoheptulose 1,7-bisphosphate | cytosol | 2.7.1.11 | NN50_RS06875 | -
r0570: 2-Deoxy-D-Ribose 1-Phosphate 1, 5-Phosphomutase Ec:5.4.2.7 | 2-Deoxy-D-ribose 1-phosphate <-> 2-deoxy-D-ribose 5-phosphate(2-) | cytosol | 5.4.2.7 | NN50_RS11770 | -
G6PDH2: glucose 6-phosphate dehydrogenase | D-Glucose 6-phosphate + NADP+ -> 6-phospho-D-glucono-1,5-lactone + H+ + NADPH | cytosol | - | NN50_RS09065 | -
PGL: 6-Phosphogluconolactonase | 6-phospho-D-glucono-1,5-lactone + H2O -> 6-Phospho-D-gluconate + H+ | cytosol | 3.1.1.31 | 1112349.3.132_32.peg | -
GND: Phosphogluconate Dehydrogenase | 6-Phospho-D-gluconate + NADP+ -> CO2 + NADPH + D-ribulose 5-phosphate(2-) | cytosol | 1.1.1.351, 1.1.1.44 | 1112349.3.1656_18.peg | -
RPE: Ribulose 5-Phosphate 3-Epimerase | D-ribulose 5-phosphate(2-) <-> D-xylulose 5-phosphate(2-) | cytosol | 5.1.3.1 | NN50_RS02825 | -
RPI: Ribose-5-Phosphate Isomerase | alpha-D-Ribose 5-phosphate <-> D-ribulose 5-phosphate(2-) | cytosol | 5.3.1.6 | NN50_RS13470 | -
GNK: gluconokinase | ATP + D-gluconate -> 6-Phospho-D-gluconate + ADP + H+ | cytosol | 2.7.1.12 | NN50_RS11055 | -
PPM: Phosphopentomutase | alpha-D-Ribose 1-phosphate <-> alpha-D-Ribose 5-phosphate | cytosol | 5.4.2.-, 5.4.2.2, 5.4.2.7 | NN50_RS11770 | -
PRPPS: Phosphoribosylpyrophosphate Synthetase | ATP + alpha-D-Ribose 5-phosphate <-> AMP + H+ + 5-Phospho-alpha-D-ribose 1-diphosphate | cytosol | 2.7.6.1 | NN50_RS14670 | -
RBK: Ribokinase | ATP + D-ribose -> ADP + H+ + alpha-D-Ribose 5-phosphate | cytosol | 2.7.1.15 | NN50_RS05555 | -
RBK_D: D-Ribulokinase | ATP + D-ribulose -> ADP + H+ + D-ribulose 5-phosphate(2-) | cytosol | 2.7.1.47 | NN50_RS12160 | -
RBK_L1: L-ribulokinase (L-ribulose) | ATP + L-Ribulose -> ADP + H+ + L-Ribulose 5-phosphate | cytosol | 2.7.1.16 | NN50_RS12160 | -
XYLTD_Dr: Xylitol Dehydrogenase (D-Xyulose-Forming) | NAD+ + xylitol <-> H+ + NADH + D-xylulose | cytosol | 1.1.1.9 | NN50_RS05625 or NN50_RS05645 | -

Genes: NN50_RS05555, NN50_RS11775, NN50_RS02165, NN50_RS02090, NN50_RS11605, NN50_RS09065, 1112349.3.1656_18.peg, NN50_RS11055, NN50_RS06875, 1112349.3.132_32.peg, NN50_RS11770, NN50_RS14670, NN50_RS12160, NN50_RS02825, NN50_RS13470, 1112349.3.910_41.peg, 1112349.3.1893_42.peg, NN50_RS05625, NN50_RS05645